Exchange and demand reactions in an organism or community that the file does not name
Subsystem of iUMN146_1321 (pascalaldo/bigg_models_data), a genome-scale metabolic model of an organism or community that the file does not name. It holds 343 reactions.

Boundary reactions, cytosol, leaves the system: p-Cresol; 5'-deoxyribose; Aminoacetaldehyde; S-Adenosyl-4-methylthio-2-oxobutanoate; (2R,4S)-2-methyl-2,3,3,4-tetrahydroxytetrahydrofuran; Oxamate.
Boundary reactions, extracellular space, leaves the system: (R)-Propane-1,2-diol; (S)-Propane-1,2-diol; 1,4-alpha-D-glucan; 1,5-Diaminopentane; 2',3'-Cyclic AMP; 2',3'-Cyclic CMP; 2',3'-Cyclic GMP; 2',3'-Cyclic UMP; 2,3-diaminopropionate; meso-2,6-Diaminoheptanedioate; 2-Dehydro-3-deoxy-D-gluconate; 3,4-Dihydroxyphenylacetaldehyde; 3'-AMP; 3'-cmp; 3'-GMP; 3-hydroxycinnamic acid; 3-Hydroxypropanoate; 3-(3-hydroxy-phenyl)propionate; 3'-UMP; 4-Aminobutanoate; 4-Hydroxyphenylacetaldehyde; 5-Dehydro-D-gluconate; 5-Methylthio-D-ribose; L-alanine-D-glutamate; L-alanine-D-glutamate-meso-2,6-diaminoheptanedioate; L-alanine-D-glutamate-meso-2,6-diaminoheptanedioate-D-alanine; L-alanine-L-glutamate; Acetate; Acetoacetate; Acetaldehyde; N-Acetyl-D-galactosamine; N-Acetyl-D-galactosamine 1-phosphate; N-Acetyl-D-glucosamine; N-Acetyl-D-glucosamine 1-phosphate; N-Acetyl-D-mannosamine; N-Acetylmuramate; N-Acetylneuraminate; 4-Amino-4-deoxy-L-arabinose modified core oligosaccharide lipid A; O-Acetyl-L-serine; Adenine; Adenosine; Adenosylcobalamin; silver; Agmatine; 2-Oxoglutarate; beta-Alanine; D-Alanine; L-Alanine; D-Alanyl-D-alanine; D-Allose; Allantoin; AMP; N-Acetyl-D-glucosamine(anhydrous)N-Acetylmuramic acid; L-Arabinose; Arbutin; aerobactin minus Fe3; Aerobactin; L-Arginine; L-Ascorbate; L-Asparagine; arsenite; L-Aspartate; Biotin; Butyrate (n-C4:0); butanesulfonate; Cobinamide; Cadmium; Cys-Gly; Choline; N,N'-diacetylchitobiose; Citrate; Chloramphenicol; CMP; core oligosaccharide lipid A; core oligosaccharide lipid A diphosphate; coprogen; coprogen unloaded (no Fe(III)); L-Carnitine; D-Carnitine; Cytosine; Cu+; Hydrogen cyanide; Cyanate; D-Cysteine; L-Cysteine; Cytidine; Deoxyadenosine; dAMP; Decanoate (n-C10:0); dCMP; Deoxycytidine; Dodecanoate (n-C12:0); dGMP; Deoxyguanosine; Dihydroxyacetone; dIMP; Deoxyinosine; Dimethyl sulfide; Dimethyl sulfoxide; Dopamine; doxorubicin; dTMP; dUMP; Deoxyuridine; (enterobacterial common antigen)x4 core oligosaccharide lipid A; phosphoethanolamine KDO(2)-lipid (A); Enterochelin; Ethanolamine; ethanesulfonate; Ethanol; D-Fructose 6-phosphate; Formaldehyde; Fe(III)dicitrate; ferric 2,3-dihydroxybenzoylserine; Fe(III)hydroxamate; Fe(III)hydoxamate, unloaded; Ferrichrome; Ferrichrome minus Fe(III); Fe-enterobactin; ferroxamine; ferroxamine minus Fe(3); Formate; D-Fructose; fructoselysine; D-Fructuronate; L-Fucose; Fumarate; fusidic acid; D-Glucose 1-phosphate; sn-Glycero-3-phosphocholine; sn-Glycero-3-phosphoethanolamine; Glycerophosphoglycerol; sn-Glycero-3-phospho-1-inositol; Glycerophosphoserine; D-Glucose 6-phosphate; D-Galactose; beta D-Galactose; alpha-D-Galactose 1-phosphate; D-Galactarate; D-Galactonate; L-Galactonate; Galactitol; D-Galacturonate; D-Glucosamine; D-Glucosamine 6-phosphate; gamma-butyrobetaine; GDP; D-Gluconate; D-Glucarate; D-Glucuronate.
Boundary reactions, extracellular space, leaves the system: D-Glucuronate 1-phosphate; L-Glutamine; L-Glutamate; Glycine; D-Glyceraldehyde; Glycine betaine; Glycerol; (R)-Glycerate; Glycerol 2-phosphate; Glycerol 3-phosphate; Glycolate; GMP; Guanosine; Oxidized glutathione; Reduced glutathione; GTP; Guanine; H2; Hydrogen peroxide; Hydrogen sulfide; hepta-acylated core oligosaccharide lipid A (E. coli); hepta-acylated KDO(2)-lipid (A); Hexadecanoate (n-C16:0); Hexadecenoate (n-C16:1); Hg2+; L-Histidine; L-Homoserine; Hexanoate (n-C6:0); Hypoxanthine; L-Idonate; L-Isoleucine; IMP; Indole; myo-Inositol; Inosine; Isethionic acid; KDO(2)-lipid IV(A); D-Lactate; L-Lactate; Lactose; L-Leucine; KDO(2)-lipid (A); cold adapted KDO(2)-lipid (A); Lipoate; L-Lysine; L-Lyxose; D-Malate; L-Malate; Maltose; Maltohexaose; Maltopentaose; Maltotriose; Maltotetraose; D-Mannose; D-Mannose 6-phosphate; 2(alpha-D-Mannosyl)-D-glycerate; Melibiose; Methanol; D-Methionine; L-Methionine; L-methionine-R-sulfoxide; L-Methionine Sulfoxide; minocycline; myo-Inositol hexakisphosphate; S-Methyl-L-methionine; D-Mannitol; methanesulfonate; Nitrous oxide; Nicotinate; NMN; Nitric oxide; Nitrite; Nitrate; novobiocin; (O16 antigen)x4 core oligosaccharide lipid A; Superoxide anion; octadecanoate (n-C18:0); octadecenoate (n-C18:1); octanoate (n-C8:0); Ornithine; Orotate; Phenylacetaldehyde; Phenethylamine; L-Phenylalanine; Protoheme; (R)-Pantothenate; Propionate (n-C3:0); Propanal; Phenylpropanoate; Phosphonate; L-Proline; L-Prolinylglycine; psicoselysine; O-Phospho-L-serine; Putrescine; Pyridoxamine; Pyridoxal; Pyridoxine; Pyruvate; Quinate; alpha-D-Ribose 5-phosphate; rifampin; D-Ribose; L-Rhamnose; D-Sorbitol; D-Serine; L-Serine; Shikimate; sulfur dioxide; Sulfite; Spermidine; Succinate; Sucrose; sulfoacetate; D-tartrate; L-tartrate; Taurine; Thiocyanate; Thiamin; L-Threonine; L-Threonine O-3-phosphate; Thymine; Thymidine; trimethylamine; Trimethylamine N-oxide; Trehalose; L-Tryptophan; Thiosulfate; tetradecanoate (n-C14:0); tetradecenoate (n-C14:1); tetracycline; Tyramine; L-Tyrosine; Phosphotyrosine; UDP-N-acetyl-D-glucosamine; UDP-N-acetyl-D-galactosamine; UDPglucose; UDPgalactose; UDP-D-glucuronate; UMP; Uracil; Urea; Uridine; L-Valine; Xanthine; Xanthosine 5'-phosphate; Xanthosine; D-Xylose; L-Xylulose; 3 Hydroxyphenylacetic acid.
Boundary reactions, extracellular space, leaves the system: O6 antigen x4 core oligosaccharide lipid A; 3 Nitrotyramine; 6 Aminopenicillanic acid; 4 Hydroxyphenylacetic acid; Penicillin G; Phenylacetic acid; Salicin; D Galactosamine; Raffinose; D-Arabinose; 4-Hydroxyphenylacetate.
Boundary reactions, extracellular space, both ways: Calcium; Cob(I)alamin; Chloride; CO2; Co2+; Cu2+; Fe2+; Fe3+; D-Glucose; H+; H2O; potassium; magnesium; Mn2+; Molybdate; Sodium; Ammonium; nickel; O2; Phosphate; Selenate; selenite; Sulfate; tungstate; Zinc.
Boundary reactions, periplasm, leaves the system: 2 3 2'3' Tetrakis beta hydroxymyristoyl D glucosaminyl 1 6 beta D glucosamine 1 4' bisphosphate.